Base excision repair - Staphylococcus aureus subsp. aureus Z172 (MRSA/VISA)
KEGG pathway sauz03410
Organism: Staphylococcus aureus subsp. aureus Z172 (MRSA/VISA) (Prokaryotes > Bacteria > Bacilli > Staphylococcus)
The steps and any description are KEGG's general ones. This genome's genes are matched to them by orthology.
Class: Genetic Information Processing > Replication and repair

Base excision repair (BER) is the predominant DNA damage repair pathway for the processing of small base lesions, derived from oxidation and alkylation damages. BER is normally defined as DNA repair initiated by lesion-specific DNA glycosylases and completed by either of the two sub-pathways: short-patch BER where only one nucleotide is replaced and long-patch BER where 2-13 nucleotides are replaced. Each sub-pathway of BER relies on the formation of protein complexes that assemble at the site of the DNA lesion and facilitate repair in a coordinated fashion. This process of complex formation appears to provide an increase in specificity and efficiency to the BER pathway, thereby facilitating the maintenance of genome integrity by preventing the accumulation of highly toxic repair intermediates.

Genes:
SAZ172_1465: Endonuclease III [K10773; EC 3.2.2.-, 4.2.99.18]
ung (SAZ172_0583): Uracil-DNA glycosylase, family 1 [K03648; EC 3.2.2.27]
SAZ172_1879: A/G-specific adenine glycosylase [K03575; EC 3.2.2.31]
SAZ172_2447: DNA-3-methyladenine glycosylase II [K03652; EC 3.2.2.21]
SAZ172_1700: Formamidopyrimidine-DNA glycosylase [K10563; EC 3.2.2.23, 4.2.99.18]
tag (SAZ172_1676): DNA-3-methyladenine glycosylase [K01246; EC 3.2.2.20]
SAZ172_1570: Endonuclease IV [K01151; EC 3.1.21.2]
polA (SAZ172_1701): DNA polymerase I [K02335; EC 2.7.7.7]
recJ (SAZ172_1648): Single-stranded-DNA-specific exonuclease RecJ [K07462; EC 3.1.-.-]
SAZ172_2130: Single-stranded-DNA-specific exonuclease RecJ [K07462; EC 3.1.-.-]
lig (SAZ172_1916): DNA ligase [K01972; EC 6.5.1.2]
